Nitrogen metabolism in Enterocloster clostridioformis
Subsystem of 1531.0 (lanl/friendlyNets), a genome-scale metabolic model of Enterocloster clostridioformis. It holds 4 reactions and 3 genes.
The model file names no subsystems; reactions are grouped by the subsystem or pathway that their identifiers have in BiGG, VMH, KEGG or MetaCyc, so a group may be only a fragment of its pathway.

- Nitrite + 3 NADH + 5 H+ -> 2 H2O + 3 NAD + NH3 in the cytosol. ammonium-hydroxide:NADP+ oxidoreductase (EC 1.6.6.-, 1.7.1.15, 1.7.1.4), encoded by QIX92588.1 or QIX92589.1.
- H2O + NAD + NH3 <-> Hydroxylamine + NADH + 2 H+ in the cytosol. ammonia:NAD+ oxidoreductase (EC 1.7.1.10, 1.7.99.1), encoded by QIX89378.1.
- 3 NADPH + 5 H+ + Nitrite -> 2 H2O + 3 NADP + NH3 in the cytosol. Nitrite reductase (NAD(P)H) (EC 1.7.1.4), encoded by QIX92589.1 or QIX92588.1.
- Carbamate + 2 H+ -> CO2 + NH3 in the cytosol. carbamate hydro-lyase (EC 3.5.1.110, 4.2.1.104), no gene assigned.